A KEGG organism pathway
Organism: Bradyrhizobium ottawaense (Prokaryotes > Bacteria > Alphaproteobacteria > Bradyrhizobium) (part 2 of 3)
The steps and any description are KEGG's general ones. This genome's genes are matched to them by orthology.

Reaction sequence 17:
6. Uroporphyrinogen III <=> Precorrin 2. 2 S-Adenosyl-L-methionine + Uroporphyrinogen III <=> 2 S-Adenosyl-L-homocysteine + Precorrin 2 (R03194, EC 2.1.1.107). Catalysed by uroporphyrin-III C-methyltransferase / precorrin-2 dehydrogenase / sirohydrochlorin ferrochelatase: cysG (CIT37_06090); uroporphyrin-III C-methyltransferase: cobA (CIT37_37195).
7. Precorrin 2 <=> Sirohydrochlorin. Precorrin 2 + NAD+ <=> Sirohydrochlorin + NADH + H+ (R03947, EC 1.3.1.76). Catalysed by uroporphyrin-III C-methyltransferase / precorrin-2 dehydrogenase / sirohydrochlorin ferrochelatase: cysG.
8. Sirohydrochlorin <=> Siroheme. Siroheme + 2 H+ <=> Fe2+ + Sirohydrochlorin (R02864, EC 4.99.1.4). Catalysed by uroporphyrin-III C-methyltransferase / precorrin-2 dehydrogenase / sirohydrochlorin ferrochelatase: cysG.

Reaction sequence 18 (genes listed for only part of it):
1. Chorismate <=> 4-Hydroxybenzoate. Reaction R01302. No gene is listed for this step.
2. 4-Hydroxybenzoate + all-trans-Polyprenyl diphosphate <=> 4-Hydroxy-3-polyprenylbenzoate. all-trans-Polyprenyl diphosphate + 4-Hydroxybenzoate <=> 4-Hydroxy-3-polyprenylbenzoate + Diphosphate (R05000, EC 2.5.1.39). Catalysed by 4-hydroxybenzoate polyprenyltransferase: ubiA (CIT37_17590).
3. 4-Hydroxy-3-polyprenylbenzoate <=> 2-Polyprenylphenol. 2-Polyprenylphenol + CO2 <=> 4-Hydroxy-3-polyprenylbenzoate (R04985, EC 4.1.1.98). Catalysed by 4-hydroxy-3-polyprenylbenzoate decarboxylase: CIT37_22710; flavin prenyltransferase: CIT37_22705, CIT37_36565.
4. 2-Polyprenylphenol <=> 2-Polyprenyl-6-hydroxyphenol. 2-Polyprenylphenol + Prephenate + Acceptor <=> 2-Polyprenyl-6-hydroxyphenol + Phenylpyruvate + CO2 + Reduced acceptor (R13439, EC 1.97.1.15). Catalysed by 2-(all-trans-polyprenyl)phenol 6-hydroxylase (prephenate) UbiU: CIT37_22720; 2-(all-trans-polyprenyl)phenol 6-hydroxylase (prephenate) UbiV: CIT37_22725.
5. 2-Polyprenyl-6-hydroxyphenol <=> 2-Polyprenyl-6-methoxyphenol. 2-Polyprenyl-6-hydroxyphenol + S-Adenosyl-L-methionine <=> 2-Polyprenyl-6-methoxyphenol + S-Adenosyl-L-homocysteine (R08769, EC 2.1.1.222). Catalysed by 2-polyprenyl-6-hydroxyphenyl methylase / 3-demethylubiquinone-9 3-methyltransferase: ubiG (CIT37_13685).
6. 2-Polyprenyl-6-methoxyphenol <=> 2-Methoxy-6-all-trans-polyprenyl-1,4-benzoquinol. 2-Polyprenyl-6-methoxyphenol + Prephenate + Acceptor <=> 2-Methoxy-6-all-trans-polyprenyl-1,4-benzoquinol + Phenylpyruvate + CO2 + Reduced acceptor (R13440, EC 1.97.1.15). Catalysed by 2-(all-trans-polyprenyl)phenol 6-hydroxylase (prephenate) UbiU: CIT37_22720; 2-(all-trans-polyprenyl)phenol 6-hydroxylase (prephenate) UbiV: CIT37_22725.
7. 2-Methoxy-6-all-trans-polyprenyl-1,4-benzoquinol <=> 5-Methoxy-2-methyl-3-(all-trans-polyprenyl)benzene-1,4-diol. S-Adenosyl-L-methionine + 2-Methoxy-6-all-trans-polyprenyl-1,4-benzoquinol <=> S-Adenosyl-L-homocysteine + 5-Methoxy-2-methyl-3-(all-trans-polyprenyl)benzene-1,4-diol (R09737, EC 2.1.1.201). Catalysed by demethylmenaquinone methyltransferase / 2-methoxy-6-polyprenyl-1,4-benzoquinol methylase: ubiE (CIT37_10450).
8. 5-Methoxy-2-methyl-3-(all-trans-polyprenyl)benzene-1,4-diol <=> 3-Demethylubiquinol. 5-Methoxy-2-methyl-3-(all-trans-polyprenyl)benzene-1,4-diol + Prephenate + Acceptor <=> 3-Demethylubiquinol + Phenylpyruvate + CO2 + Reduced acceptor (R13441, EC 1.97.1.15). Catalysed by 2-(all-trans-polyprenyl)phenol 6-hydroxylase (prephenate) UbiU: CIT37_22720; 2-(all-trans-polyprenyl)phenol 6-hydroxylase (prephenate) UbiV: CIT37_22725.
9. 3-Demethylubiquinol <=> Ubiquinol. S-Adenosyl-L-methionine + 3-Demethylubiquinol <=> S-Adenosyl-L-homocysteine + Ubiquinol (R12657, EC 2.1.1.64). Catalysed by 2-polyprenyl-6-hydroxyphenyl methylase / 3-demethylubiquinone-9 3-methyltransferase: ubiG.

Reaction sequence 19 (genes listed for only part of it):
1. Ammonia <=> L-Glutamine. ATP + L-Glutamate + Ammonia <=> ADP + Orthophosphate + L-Glutamine (R00253, EC 6.3.1.2). Catalysed by glutamine synthetase: CIT37_02575, CIT37_08920, glnA (CIT37_29425), CIT37_33160.
2. L-Glutamine <=> Carbamoyl phosphate. 2 ATP + L-Glutamine + HCO3- + H2O <=> 2 ADP + Orthophosphate + L-Glutamate + Carbamoyl phosphate (R00575, EC 6.3.5.5). Catalysed by carbamoyl-phosphate synthase large subunit: carB (CIT37_18345); carbamoyl-phosphate synthase small subunit: carA (CIT37_18375).
3. Carbamoyl phosphate <=> L-Citrulline. Carbamoyl phosphate + L-Ornithine <=> Orthophosphate + L-Citrulline (R01398, EC 2.1.3.3). Catalysed by ornithine carbamoyltransferase: argF (CIT37_08775).
4. L-Citrulline <=> N-(L-Arginino)succinate. ATP + L-Citrulline + L-Aspartate <=> AMP + Diphosphate + N-(L-Arginino)succinate (R01954, EC 6.3.4.5). Catalysed by argininosuccinate synthase: argG (CIT37_11830).
5. N-(L-Arginino)succinate <=> L-Arginine. N-(L-Arginino)succinate <=> Fumarate + L-Arginine (R01086, EC 4.3.2.1). Catalysed by argininosuccinate lyase: argH (CIT37_16495).
6. L-Arginine <=> CO2 + Ammonia. Reaction R13308. No gene is listed for this step.

Reaction sequence 20 (genes listed for only part of it):
1. Dimethylallyl diphosphate + Isopentenyl diphosphate <=> Geranyl diphosphate. Dimethylallyl diphosphate + Isopentenyl diphosphate <=> Diphosphate + Geranyl diphosphate (R01658, EC 2.5.1.1). Catalysed by farnesyl diphosphate synthase: CIT37_02255, CIT37_09600.
2. Geranyl diphosphate + Isopentenyl diphosphate <=> trans,trans-Farnesyl diphosphate. Geranyl diphosphate + Isopentenyl diphosphate <=> Diphosphate + trans,trans-Farnesyl diphosphate (R02003, EC 2.5.1.10). Catalysed by farnesyl diphosphate synthase: CIT37_02255, CIT37_09600.
3. trans,trans-Farnesyl diphosphate + Isopentenyl diphosphate <=> Geranylgeranyl diphosphate. Reaction R02061. No gene is listed for this step.

Further reactions:
  3-Oxo-OPC8-CoA <=> OPC6-CoA. OPC6-CoA + Acetyl-CoA <=> CoA + 3-Oxo-OPC8-CoA (R07891, EC 2.3.1.16). Catalysed by acetyl-CoA acyltransferase: CIT37_06445, CIT37_16720, CIT37_18235, CIT37_35480, CIT37_36390.
  3-Oxo-OPC6-CoA <=> OPC4-CoA. OPC4-CoA + Acetyl-CoA <=> CoA + 3-Oxo-OPC6-CoA (R07895, EC 2.3.1.16). Catalysed by acetyl-CoA acyltransferase: CIT37_06445, CIT37_16720, CIT37_18235, CIT37_35480, CIT37_36390.
  3-Oxo-OPC4-CoA <=> (+)-7-Isojasmonic acid CoA. (+)-7-Isojasmonic acid CoA + Acetyl-CoA <=> CoA + 3-Oxo-OPC4-CoA (R07899, EC 2.3.1.16). Catalysed by acetyl-CoA acyltransferase: CIT37_06445, CIT37_16720, CIT37_18235, CIT37_35480, CIT37_36390.
  Geranylgeranyl diphosphate <=> Prephytoene diphosphate. 2 Geranylgeranyl diphosphate <=> Diphosphate + Prephytoene diphosphate (R02065, EC 2.5.1.32). Catalysed by 15-cis-phytoene synthase: CIT37_30495.
  Prephytoene diphosphate <=> 15-cis-Phytoene. Prephytoene diphosphate <=> Diphosphate + 15-cis-Phytoene (R04218, EC 2.5.1.32). Catalysed by 15-cis-phytoene synthase: CIT37_30495.
  Acetyl-CoA <=> Acetoacetyl-CoA. 2 Acetyl-CoA <=> CoA + Acetoacetyl-CoA (R00238, EC 2.3.1.16, 2.3.1.9). Catalysed by acetyl-CoA C-acetyltransferase: CIT37_00495, CIT37_06445, CIT37_13590, CIT37_15895, CIT37_16720, CIT37_18235, CIT37_23380, CIT37_27630, CIT37_34240, CIT37_34390, CIT37_35460, CIT37_35480, CIT37_35885, CIT37_36390, CIT37_38920.
  trans-Anhydromevalonate 5-phosphate <=> Isopentenyl phosphate. trans-Anhydromevalonate 5-phosphate <=> Isopentenyl phosphate + CO2 (R12895, EC 4.1.1.126). Catalysed by flavin prenyltransferase: CIT37_22705, CIT37_36565.
  (5S,6S)-6-Amino-5-hydroxycyclohexa-1,3-diene-1-carboxylate <=> (1R,6S)-6-Amino-5-oxocyclohex-2-ene-1-carboxylate (R09707, EC 5.3.3.17). Catalysed by trans-2,3-dihydro-3-hydroxyanthranilate isomerase: CIT37_26110.
  5-Methylphenazine-1-carboxylate <=> Pyocyanine. 5-Methylphenazine-1-carboxylate + NADH + Oxygen <=> Pyocyanine + NAD+ + CO2 + H2O (R11346, EC 1.14.13.218). Catalysed by 5-methylphenazine-1-carboxylate 1-monooxygenase: CIT37_00105, CIT37_23885.
  Demethylmenaquinol <=> Menaquinol. Demethylmenaquinol + S-Adenosyl-L-methionine <=> Menaquinol + S-Adenosyl-L-homocysteine (R09736, EC 2.1.1.163). Catalysed by demethylmenaquinone methyltransferase / 2-methoxy-6-polyprenyl-1,4-benzoquinol methylase: ubiE.
  2-Polyprenyl-6-methoxyphenol <=> 2-Methoxy-6-all-trans-polyprenyl-1,4-benzoquinol. 2-Polyprenyl-6-methoxyphenol + Oxygen <=> 2-Methoxy-6-all-trans-polyprenyl-1,4-benzoquinol + H2O (R12658, EC 1.14.13.-). Catalysed by 2-octaprenyl-6-methoxyphenol hydroxylase: CIT37_11380, CIT37_30960.
  D-Fructose 6-phosphate <=> D-Mannose 6-phosphate. D-Mannose 6-phosphate <=> D-Fructose 6-phosphate (R00772, EC 5.3.1.8). Catalysed by mannose-1-phosphate guanylyltransferase / mannose-6-phosphate isomerase: CIT37_24695.
  D-Mannose 6-phosphate <=> D-Mannose 1-phosphate (R01818, EC 5.4.2.8). Catalysed by phosphomannomutase / phosphoglucomutase: CIT37_08445, CIT37_15095.
  D-Mannose 1-phosphate <=> GDP-mannose. GTP + D-Mannose 1-phosphate <=> Diphosphate + GDP-mannose (R00885, EC 2.7.7.13). Catalysed by mannose-1-phosphate guanylyltransferase / mannose-6-phosphate isomerase: CIT37_24695.
  L-Galactose <=> L-Galactono-1,4-lactone. L-Galactose + NAD+ <=> L-Galactono-1,4-lactone + NADH + H+ (R07675, EC 1.1.1.122). Catalysed by D-threo-aldose 1-dehydrogenase: CIT37_08640.
  Glycine <=> 5-Aminolevulinate. Succinyl-CoA + Glycine <=> 5-Aminolevulinate + CoA + CO2 (R00830, EC 2.3.1.37). Catalysed by 5-aminolevulinate synthase: hemA (CIT37_16115).
  Anthranilate <=> Anthraniloyl-CoA. ATP + Anthranilate + CoA <=> AMP + Diphosphate + Anthraniloyl-CoA (R00982, EC 6.2.1.32). Catalysed by 2-aminobenzoate-CoA ligase: CIT37_23905.
  Anthraniloyl-CoA <=> 2-Methylquinolin-4-ol. Anthraniloyl-CoA + 2 Malonyl-CoA <=> 2-Methylquinolin-4-ol + 3 CO2 + 3 CoA (R12049, EC 2.3.1.-). Catalysed by acyl carrier protein: CIT37_33630.
  Indoleglycerol phosphate <=> Indole. Indoleglycerol phosphate <=> Indole + D-Glyceraldehyde 3-phosphate (R02340, EC 4.2.1.20). Catalysed by tryptophan synthase alpha chain: trpA; tryptophan synthase beta chain: trpB.
  L-Methionine <=> S-Adenosyl-L-methionine. Orthophosphate + Diphosphate + S-Adenosyl-L-methionine <=> ATP + L-Methionine + H2O (R00177, EC 2.5.1.6). Catalysed by S-adenosylmethionine synthetase: metK (CIT37_24570).
  L-Tryptophan <=> Tryptamine. L-Tryptophan <=> Tryptamine + CO2 (R00685, EC 4.1.1.105, 4.1.1.28). Catalysed by aromatic-L-amino-acid/L-tryptophan decarboxylase: CIT37_25060.
  Prephenate <=> Phenylpyruvate. Prephenate <=> Phenylpyruvate + H2O + CO2 (R01373, EC 4.2.1.51, 4.2.1.91). Catalysed by cyclohexadienyl dehydratase: CIT37_31085; prephenate dehydratase: CIT37_06385.
  Phenylpyruvate <=> L-Phenylalanine. L-Phenylalanine + 2-Oxoglutarate <=> Phenylpyruvate + L-Glutamate (R00694, EC 2.6.1.1, 2.6.1.9). Catalysed by aspartate aminotransferase: CIT37_03915, CIT37_18140, CIT37_35635; histidinol-phosphate aminotransferase: hisC.
  L-Arogenate <=> L-Tyrosine. L-Arogenate + NAD+ <=> L-Tyrosine + CO2 + NADH + H+ (R00732, EC 1.3.1.43). Catalysed by cyclohexadieny/prephenate dehydrogenase: CIT37_16585.
  L-Arogenate <=> L-Phenylalanine. L-Arogenate <=> L-Phenylalanine + H2O + CO2 (R00691, EC 4.2.1.51, 4.2.1.91). Catalysed by cyclohexadienyl dehydratase: CIT37_31085; prephenate dehydratase: CIT37_06385.
  3-Dehydroshikimate <=> 3,4-Dihydroxybenzoate. 3-Dehydroshikimate <=> 3,4-Dihydroxybenzoate + H2O (R01627, EC 4.2.1.118). Catalysed by 3-dehydroshikimate dehydratase: CIT37_09030.
  L-Glutamate + L-Cysteine => gamma-L-Glutamyl-L-cysteine. ATP + L-Glutamate + L-Cysteine <=> ADP + Orthophosphate + gamma-L-Glutamyl-L-cysteine (R00894, EC 6.3.2.2). Catalysed by glutamate---cysteine ligase: CIT37_15920.
  L-Histidine => Hercynine. L-Histidine + 3 S-Adenosyl-L-methionine + H+ <=> Hercynine + 3 S-Adenosyl-L-homocysteine (R01169, EC 2.1.1.44). Catalysed by L-histidine Nalpha-methyltransferase: egtD (CIT37_25765).
  trans,trans-Farnesyl diphosphate <=> di-trans,poly-cis-Undecaprenyl diphosphate. trans,trans-Farnesyl diphosphate + 8 Isopentenyl diphosphate <=> di-trans,poly-cis-Undecaprenyl diphosphate + 8 Diphosphate (R06447, EC 2.5.1.31). Catalysed by undecaprenyl diphosphate synthase: uppS (CIT37_09995), CIT37_29910.
  trans,trans-Farnesyl diphosphate <=> all-trans-Octaprenyl diphosphate. trans,trans-Farnesyl diphosphate + 5 Isopentenyl diphosphate <=> all-trans-Octaprenyl diphosphate + 5 Diphosphate (R09248, EC 2.5.1.90). Catalysed by octaprenyl-diphosphate synthase: CIT37_41065.
  Acyl-carrier protein + Malonyl-CoA <=> Malonyl-[acyl-carrier protein]. Malonyl-CoA + Acyl-carrier protein <=> CoA + Malonyl-[acyl-carrier protein] (R01626, EC 2.3.1.39). Catalysed by [acyl-carrier-protein] S-malonyltransferase: fabD (CIT37_33640).
  Acetyl-CoA <=> Malonyl-CoA. ATP + Acetyl-CoA + HCO3- <=> ADP + Orthophosphate + Malonyl-CoA (R00742, EC 6.4.1.2). Catalysed by acetyl-CoA carboxylase, biotin carboxylase subunit: accC (CIT37_32645); acetyl-CoA carboxylase carboxyl transferase subunit alpha: CIT37_13825; acetyl-CoA carboxylase carboxyl transferase subunit beta: accD (CIT37_10525); acetyl-CoA carboxylase biotin carboxyl carrier protein: accB (CIT37_32640).
  Acetaldehyde <=> Acetate. Acetaldehyde + NAD+ + H2O <=> Acetate + NADH + H+ (R00710, EC 1.2.1.3). Catalysed by aldehyde dehydrogenase (NAD+): CIT37_17205, CIT37_39485.
  Acetate <=> Acetyl-CoA. ATP + Acetate + CoA <=> AMP + Diphosphate + Acetyl-CoA (R00235, EC 6.2.1.1). Catalysed by acetyl-CoA synthetase: acs (CIT37_11545), CIT37_18395, CIT37_34195.
  Propanoyl-CoA + Acetyl-CoA <=> 2-Methylacetoacetyl-CoA. Propanoyl-CoA + Acetyl-CoA <=> CoA + 2-Methylacetoacetyl-CoA (R00927, EC 2.3.1.16). Catalysed by acetyl-CoA acyltransferase: CIT37_06445, CIT37_16720, CIT37_18235, CIT37_35480, CIT37_36390.
  cis-beta-D-Glucosyl-2-hydroxycinnamate <=> cis-2-Hydroxycinnamate. cis-beta-D-Glucosyl-2-hydroxycinnamate + H2O <=> cis-2-Hydroxycinnamate + D-Glucose (R04998, EC 3.2.1.21). Catalysed by beta-glucosidase: CIT37_16400, CIT37_23375.
  Acetaldehyde <=> Acetate. Acetaldehyde + NADP+ + H2O <=> Acetate + NADPH + H+ (R00711, EC 1.2.1.-). Catalysed by aldehyde dehydrogenase: adh (CIT37_30245).
  Malonyl-CoA <=> Dodecanoyl-[acyl-carrier protein]. Malonyl-CoA + Acetyl-CoA <=> Dodecanoyl-[acyl-carrier protein] (R11671). Catalysed by 3-oxoacyl-[acyl-carrier protein] reductase: CIT37_04065, CIT37_06000, CIT37_06005, CIT37_07100, CIT37_14120, CIT37_16820, CIT37_21260, CIT37_24390, fabG (CIT37_33635), CIT37_38450, CIT37_39870; enoyl-[acyl-carrier protein] reductase I: fabI (CIT37_10390), fabI (CIT37_31505), fabI (CIT37_40430); [acyl-carrier-protein] S-malonyltransferase: fabD.
  4-Hydroxybenzoyl-CoA <=> 4-Hydroxybenzoate. 4-Hydroxybenzoyl-CoA + H2O <=> 4-Hydroxybenzoate + CoA (R01301, EC 3.1.2.23). Catalysed by 4-hydroxybenzoyl-CoA thioesterase: CIT37_06585.
  L-Aspartate <=> Oxaloacetate. L-Aspartate + 2-Oxoglutarate <=> Oxaloacetate + L-Glutamate (R00355, EC 2.6.1.1). Catalysed by aspartate aminotransferase: CIT37_03915, CIT37_18140, CIT37_35635.
  Oxaloacetate <=> Phosphoenolpyruvate. ATP + Oxaloacetate <=> ADP + Phosphoenolpyruvate + CO2 (R00341, EC 4.1.1.49). Catalysed by phosphoenolpyruvate carboxykinase (ATP): CIT37_15820.
  Phosphoenolpyruvate + Glycerone <=> Pyruvate + Glycerone phosphate (R01012, EC 2.7.1.121). Catalysed by phosphoenolpyruvate---glycerone phosphotransferase subunit DhaK: CIT37_35690.
  Pyruvate <=> Phosphoenolpyruvate. ATP + Pyruvate <=> ADP + Phosphoenolpyruvate (R00200, EC 2.7.1.40). Catalysed by pyruvate kinase: pyk (CIT37_19450).
  Pyruvate <=> Acetyl-CoA. Pyruvate + CoA + NAD+ <=> Acetyl-CoA + CO2 + NADH + H+ (R00209, EC 1.2.1.104). Catalysed by pyruvate dehydrogenase E1 component subunit alpha: pdhA (CIT37_30250); pyruvate dehydrogenase E1 component subunit beta: CIT37_30255; pyruvate dehydrogenase E1 component: mdeB (CIT37_06835), CIT37_39490, aceE (CIT37_42070); dihydrolipoyl dehydrogenase: lpdA; pyruvate dehydrogenase E2 component (dihydrolipoyllysine-residue acetyltransferase): CIT37_06830, CIT37_30270, CIT37_35900.
  Pyruvate <=> Acetyl-CoA. 2 Reduced ferredoxin + Acetyl-CoA + CO2 + 2 H+ <=> 2 Oxidized ferredoxin + Pyruvate + CoA (R01196, EC 1.2.7.11). Catalysed by 2-oxoglutarate/2-oxoacid ferredoxin oxidoreductase subunit alpha: CIT37_20915; 2-oxoglutarate/2-oxoacid ferredoxin oxidoreductase subunit beta: CIT37_20910.
  4-Coumarate <=> 4-Hydroxystyrene. 4-Coumarate <=> 4-Hydroxystyrene + CO2 (R02952, EC 4.1.1.102). Catalysed by flavin prenyltransferase: CIT37_22705, CIT37_36565.
  Sinapyl alcohol <=> Syringyl lignin (R03919, EC 1.11.1.21). Catalysed by catalase-peroxidase: katG (CIT37_10355).
  3,4-Dihydroxy-L-phenylalanine <=> Dopamine. 3,4-Dihydroxy-L-phenylalanine <=> Dopamine + CO2 (R02080, EC 4.1.1.28). Catalysed by aromatic-L-amino-acid/L-tryptophan decarboxylase: CIT37_25060.
  Dopamine <=> 3,4-Dihydroxyphenylacetaldehyde. Dopamine + H2O + Oxygen <=> 3,4-Dihydroxyphenylacetaldehyde + Ammonia + Hydrogen peroxide (R04300, EC 1.4.3.21, 1.4.3.4). Catalysed by monoamine oxidase: CIT37_11720; primary-amine oxidase: CIT37_31400.
  L-Tyrosine <=> 3-(4-Hydroxyphenyl)pyruvate. L-Tyrosine + 2-Oxoglutarate <=> 3-(4-Hydroxyphenyl)pyruvate + L-Glutamate (R00734, EC 2.6.1.1, 2.6.1.9). Catalysed by aspartate aminotransferase: CIT37_03915, CIT37_18140, CIT37_35635; histidinol-phosphate aminotransferase: hisC.
  L-Tyrosine <=> Tyramine. L-Tyrosine <=> Tyramine + CO2 (R00736, EC 4.1.1.28). Catalysed by aromatic-L-amino-acid/L-tryptophan decarboxylase: CIT37_25060.
  Coniferyl alcohol <=> Guaiacyl lignin (R02596, EC 1.11.1.21). Catalysed by catalase-peroxidase: katG.
  4-Coumaryl alcohol <=> p-Hydroxyphenyl lignin (R04007, EC 1.11.1.21). Catalysed by catalase-peroxidase: katG.
  Dimethylallyl diphosphate <=> tRNA containing 6-isopentenyladenosine. Dimethylallyl diphosphate + tRNA adenine <=> Diphosphate + tRNA containing 6-isopentenyladenosine (R01122, EC 2.5.1.75). Catalysed by tRNA dimethylallyltransferase: miaA (CIT37_22070).
  Dimethylallyl diphosphate <=> 1-Hydroxy-2-methyl-2-butenyl 4-diphosphate. Dimethylallyl diphosphate + 2 Oxidized ferredoxin + H2O <=> 1-Hydroxy-2-methyl-2-butenyl 4-diphosphate + 2 Reduced ferredoxin + 2 H+ (R08210, EC 1.17.7.4). Catalysed by 4-hydroxy-3-methylbut-2-en-1-yl diphosphate reductase: ispH.
  Menaquinone <=> Menaquinol. Menaquinone + H+ + NADH <=> Menaquinol + NAD+ (R02964, EC 1.6.5.2). Catalysed by NAD(P)H dehydrogenase (quinone): wrbA (CIT37_17370), CIT37_28575.
  Phenazine-1-carboxylate <=> 1-Hydroxyphenazine. Phenazine-1-carboxylate + NADH + Oxygen + H+ <=> 1-Hydroxyphenazine + NAD+ + CO2 + H2O (R11578, EC 1.14.13.218). Catalysed by 5-methylphenazine-1-carboxylate 1-monooxygenase: CIT37_00105, CIT37_23885.
  Phylloquinol <=> Phylloquinone. Phylloquinone + NADH + H+ <=> Phylloquinol + NAD+ (R03816, EC 1.6.5.2). Catalysed by NAD(P)H dehydrogenase (quinone): wrbA, CIT37_28575.
  2-Oxoglutarate <=> Succinyl-CoA. 2 Reduced ferredoxin + Succinyl-CoA + CO2 + 2 H+ <=> 2 Oxidized ferredoxin + 2-Oxoglutarate + CoA (R01197, EC 1.2.7.11, 1.2.7.3). Catalysed by 2-oxoglutarate/2-oxoacid ferredoxin oxidoreductase subunit alpha: CIT37_20915; 2-oxoglutarate/2-oxoacid ferredoxin oxidoreductase subunit beta: CIT37_20910.
  2-Oxoglutarate <=> Succinyl-CoA. 2-Oxoglutarate + CoA + NAD+ <=> Succinyl-CoA + CO2 + NADH + H+ (R08549, EC 1.2.1.105). Catalysed by 2-oxoglutarate dehydrogenase E1 component: CIT37_12190; dihydrolipoyl dehydrogenase: lpdA; 2-oxoglutarate dehydrogenase E2 component (dihydrolipoamide succinyltransferase): odhB (CIT37_12195).
  L-Glutamate <=> 2-Oxoglutarate. 2 L-Glutamate + NADP+ <=> L-Glutamine + 2-Oxoglutarate + NADPH + H+ (R00114, EC 1.4.1.13). Catalysed by glutamate synthase (NADPH) large chain: gltB (CIT37_17010); glutamate synthase (NADPH) small chain: CIT37_17005.
  L-Glutamate <=> L-Glutamyl 5-phosphate. ATP + L-Glutamate <=> ADP + L-Glutamyl 5-phosphate (R00239, EC 2.7.2.11). Catalysed by glutamate 5-kinase: proB (CIT37_12320).
  L-Glutamate <=> N-Acetyl-L-glutamate. Acetyl-CoA + L-Glutamate <=> CoA + N-Acetyl-L-glutamate (R00259, EC 2.3.1.1). Catalysed by glutamate N-acetyltransferase / amino-acid N-acetyltransferase: argJ (CIT37_13735).
  N-Acetyl-L-glutamate <=> N-Acetyl-L-glutamate 5-phosphate. ATP + N-Acetyl-L-glutamate <=> ADP + N-Acetyl-L-glutamate 5-phosphate (R02649, EC 2.7.2.8). Catalysed by acetylglutamate kinase: argB (CIT37_08320).
  Uroporphyrinogen I <=> Coproporphyrinogen I. Uroporphyrinogen I <=> Coproporphyrinogen I + 4 CO2 (R04972, EC 4.1.1.37). Catalysed by uroporphyrinogen decarboxylase: hemE.
  Heme <=> Heme O. Heme + H2O + trans,trans-Farnesyl diphosphate <=> Heme O + Diphosphate (R07411, EC 2.5.1.141). Catalysed by heme o synthase: CIT37_15960.
  Heme O <=> Heme A. Heme O + H2O + 2 Acceptor <=> Heme A + 2 Reduced acceptor (R07412, EC 1.17.99.9). Catalysed by heme a synthase: CIT37_29305.
  Heme <=> Biliverdin-IX-delta. Heme + 3 Reduced acceptor + 3 Oxygen <=> Biliverdin-IX-delta + CO + Fe2+ + 3 Acceptor + 3 H2O (R11816, EC 1.14.99.58). Catalysed by heme oxygenase (biliverdin-IX-beta and delta-forming): CIT37_15810.
  3-Phospho-D-glycerate <=> 3-Phospho-D-glyceroyl phosphate. ATP + 3-Phospho-D-glycerate <=> ADP + 3-Phospho-D-glyceroyl phosphate (R01512, EC 2.7.2.3). Catalysed by phosphoglycerate kinase: CIT37_05865.
  3-Phospho-D-glycerate <=> 3-Phosphonooxypyruvate. 3-Phospho-D-glycerate + NAD+ <=> 3-Phosphonooxypyruvate + NADH + H+ (R01513, EC 1.1.1.95). Catalysed by D-3-phosphoglycerate dehydrogenase / 2-oxoglutarate reductase: serA (CIT37_08075), serA (CIT37_18230), CIT37_19850, CIT37_21855, CIT37_31100, CIT37_37615, CIT37_39015.
  L-Serine <=> Pyruvate. L-Serine <=> Pyruvate + Ammonia (R00220, EC 4.3.1.19). Catalysed by threonine dehydratase: CIT37_24790, CIT37_30500.
  L-Serine <=> O-Phospho-L-serine. O-Phospho-L-serine + H2O <=> L-Serine + Orthophosphate (R00582, EC 3.1.3.3). Catalysed by phosphoserine phosphatase: serB (CIT37_22065).
  O-Phospho-L-serine <=> 3-Phosphonooxypyruvate. O-Phospho-L-serine + 2-Oxoglutarate <=> 3-Phosphonooxypyruvate + L-Glutamate (R04173, EC 2.6.1.52). Catalysed by phosphoserine aminotransferase: CIT37_18225.
  L-Cystathionine <=> L-Homocysteine. L-Cystathionine + H2O <=> L-Homocysteine + Ammonia + Pyruvate (R01286, EC 4.4.1.13). Catalysed by cysteine-S-conjugate beta-lyase: metC (CIT37_31760).
  L-Homocysteine <=> L-Methionine. 5-Methyltetrahydrofolate + L-Homocysteine <=> Tetrahydrofolate + L-Methionine (R00946, EC 2.1.1.13). Catalysed by 5-methyltetrahydrofolate--homocysteine methyltransferase: metH (CIT37_06400).
  2-(2'-Methylthio)ethylmalic acid <=> 3-(2'-Methylthio)ethylmalic acid (R08620, EC 4.2.1.170). Catalysed by 3-isopropylmalate/(R)-2-methylmalate dehydratase large subunit: leuC.
  2-Oxo-5-methylthiopentanoic acid <=> Homomethionine. 2-Oxo-5-methylthiopentanoic acid + L-Amino acid <=> Homomethionine + 2-Oxo acid (R08622, EC 2.6.1.-). Catalysed by branched-chain amino acid aminotransferase: CIT37_13575, CIT37_17900.
  L-Homocysteine <=> L-Methionine. 5-Methyltetrahydropteroyltri-L-glutamate + L-Homocysteine <=> Tetrahydropteroyltri-L-glutamate + L-Methionine (R04405, EC 2.1.1.14). Catalysed by 5-methyltetrahydropteroyltriglutamate--homocysteine methyltransferase: metE (CIT37_02665), CIT37_12620, CIT37_26290.
  D-Glycerate <=> 2-Phospho-D-glycerate. D-Glycerate + ATP <=> 2-Phospho-D-glycerate + ADP (R08572, EC 2.7.1.165). Catalysed by glycerate 2-kinase: CIT37_06500.
  2-Phospho-D-glycerate <=> Phosphoenolpyruvate. 2-Phospho-D-glycerate <=> Phosphoenolpyruvate + H2O (R00658, EC 4.2.1.11). Catalysed by enolase 1/2/3: eno (CIT37_30215).
  2-Phospho-D-glycerate <=> 3-Phospho-D-glycerate (R01518, EC 5.4.2.11). Catalysed by 2,3-bisphosphoglycerate-dependent phosphoglycerate mutase: CIT37_10950.
  Ammonia <=> L-Glutamine. L-Glutamine + H2O <=> L-Glutamate + Ammonia (R00256, EC 3.5.1.2, 6.3.5.5). Catalysed by glutaminase: glsA (CIT37_34355); carbamoyl-phosphate synthase large subunit: carB; carbamoyl-phosphate synthase small subunit: carA; phosphoribosylformylglycinamidine synthase subunit PurQ / glutaminase: purQ (CIT37_25680).
  L-Proline <=> (S)-1-Pyrroline-5-carboxylate. L-Proline + NAD+ <=> (S)-1-Pyrroline-5-carboxylate + NADH + H+ (R01248, EC 1.5.1.2). Catalysed by pyrroline-5-carboxylate reductase: proC (CIT37_17925).
  L-Proline <=> (S)-1-Pyrroline-5-carboxylate. L-Proline + NADP+ <=> (S)-1-Pyrroline-5-carboxylate + NADPH + H+ (R01251, EC 1.5.1.2). Catalysed by pyrroline-5-carboxylate reductase: proC.
  L-Proline <=> (S)-1-Pyrroline-5-carboxylate. L-Proline + Quinone <=> (S)-1-Pyrroline-5-carboxylate + Hydroquinone (R01253, EC 1.5.5.2). Catalysed by RHH-type transcriptional regulator, proline utilization regulon repressor / proline dehydrogenase / delta 1-pyrroline-5-carboxylate dehydrogenase: putA (CIT37_18795).
  ATP + Glycerol <=> ADP + sn-Glycerol 3-phosphate (R00847, EC 2.7.1.30). Catalysed by glycerol kinase: glpK (CIT37_06420).
  Links D-Glyceraldehyde and D-Glycerate. D-Glyceraldehyde + NAD+ + H2O <=> D-Glycerate + NADH + H+ (R01752, EC 1.2.1.3). Catalysed by aldehyde dehydrogenase (NAD+): CIT37_17205, CIT37_39485.
  CDP-diacylglycerol <=> Phosphatidylserine. CDP-diacylglycerol + L-Serine <=> CMP + Phosphatidylserine (R01800, EC 2.7.8.8). Catalysed by CDP-diacylglycerol---serine O-phosphatidyltransferase: CIT37_34945.
  Phosphatidylserine <=> Phosphatidylethanolamine. Phosphatidylserine <=> Phosphatidylethanolamine + CO2 (R02055, EC 4.1.1.65). Catalysed by phosphatidylserine decarboxylase: asd (CIT37_21455), CIT37_34950.
  Phosphatidylethanolamine <=> Phosphatidate. Phosphatidylethanolamine + H2O <=> Ethanolamine + Phosphatidate (R02051, EC 3.1.4.4). Catalysed by phospholipase D1/2: CIT37_31250.
  Phosphatidate <=> CDP-diacylglycerol. CTP + Phosphatidate <=> Diphosphate + CDP-diacylglycerol (R01799, EC 2.7.7.41). Catalysed by phosphatidate cytidylyltransferase: CIT37_29915.
  CDP-diacylglycerol <=> Phosphatidylcholine. CDP-diacylglycerol + Choline <=> CMP + Phosphatidylcholine (R05794, EC 2.7.8.24). Catalysed by phosphatidylcholine synthase: CIT37_30965.
  Phosphatidylcholine <=> Phosphatidate. Phosphatidylcholine + H2O <=> Phosphatidate + Choline (R01310, EC 3.1.4.4). Catalysed by phospholipase D1/2: CIT37_31250.
  Phosphatidate <=> 1-Acyl-sn-glycerol 3-phosphate. Phosphatidate + CoA <=> 1-Acyl-sn-glycerol 3-phosphate + Acyl-CoA (R02241, EC 2.3.1.51). Catalysed by 1-acyl-sn-glycerol-3-phosphate acyltransferase: CIT37_16555.
  1,2-Diacyl-sn-glycerol <=> Phosphatidate. ATP + 1,2-Diacyl-sn-glycerol <=> ADP + Phosphatidate (R02240, EC 2.7.1.107). Catalysed by diacylglycerol kinase (ATP): CIT37_35030.
  Links Triacylglycerol and 1,2-Diacyl-sn-glycerol. Triacylglycerol + CoA <=> 1,2-Diacyl-sn-glycerol + Acyl-CoA (R02251, EC 2.3.1.20). Catalysed by wax synthase / diacylglycerol O-acyltransferase: CIT37_39210.
  Phosphatidylethanolamine <=> Phosphatidyl-N-methylethanolamine. S-Adenosyl-L-methionine + Phosphatidylethanolamine <=> S-Adenosyl-L-homocysteine + Phosphatidyl-N-methylethanolamine (R02056, EC 2.1.1.17). Catalysed by phosphatidylethanolamine/phosphatidyl-N-methylethanolamine N-methyltransferase: CIT37_10975, CIT37_20120, CIT37_21440, CIT37_30170.
  Phosphatidyl-N-methylethanolamine <=> Phosphatidyl-N-dimethylethanolamine. S-Adenosyl-L-methionine + Phosphatidyl-N-methylethanolamine <=> S-Adenosyl-L-homocysteine + Phosphatidyl-N-dimethylethanolamine (R03424, EC 2.1.1.71). Catalysed by phosphatidylethanolamine/phosphatidyl-N-methylethanolamine N-methyltransferase: CIT37_10975, CIT37_20120, CIT37_21440, CIT37_30170.

The pathway described above: Biosynthesis of secondary metabolites - Bradyrhizobium ottawaense
KEGG pathway bot01110
